Pathway: Microbial metabolism in diverse environments - Yersinia pseudotuberculosis EP2/+ (part 2 of 2)
KEGG pathway ypr01120
Organism: Yersinia pseudotuberculosis EP2/+ (Prokaryotes > Bacteria > Enterobacteria > Yersinia)
Genes are placed on KEGG's reference pathway by orthology. The organism may not use every step.

[Further reactions]
* Precorrin 2 <=> Sirohydrochlorin. Precorrin 2 + NAD+ <=> Sirohydrochlorin + NADH + H+ (R03947, EC 1.3.1.76). Catalysed by uroporphyrin-III C-methyltransferase / precorrin-2 dehydrogenase / sirohydrochlorin ferrochelatase: cobA, cysG.
* Isocitrate <=> Glyoxylate. Isocitrate <=> Succinate + Glyoxylate (R00479, EC 4.1.3.1). Catalysed by isocitrate/methylisocitrate lyase: aceA (BZ20_2451).
* 3-Phospho-D-glycerate <=> 3-Phosphonooxypyruvate. 3-Phospho-D-glycerate + NAD+ <=> 3-Phosphonooxypyruvate + NADH + H+ (R01513, EC 1.1.1.95). Catalysed by D-3-phosphoglycerate dehydrogenase / 2-oxoglutarate reductase: serA (BZ20_3007), BZ20_661.
* Glycerone phosphate <=> Methylglyoxal. Glycerone phosphate <=> Methylglyoxal + Orthophosphate (R01016, EC 4.2.3.3). Catalysed by methylglyoxal synthase: mgsA (BZ20_513).
* D-Ribose 5-phosphate <=> 5-Phospho-alpha-D-ribose 1-diphosphate. ATP + D-Ribose 5-phosphate <=> AMP + 5-Phospho-alpha-D-ribose 1-diphosphate (R01049, EC 2.7.6.1). Catalysed by ribose-phosphate pyrophosphokinase: prs (BZ20_112).
* L-Lysine <=> N6-Hydroxy-L-lysine. L-Lysine + Oxygen + NADPH + H+ <=> N6-Hydroxy-L-lysine + NADP+ + H2O (R00448, EC 1.14.13.59). Catalysed by lysine N6-hydroxylase: iucD (BZ20_2848).
* N6-Hydroxy-L-lysine <=> N6-Acetyl-N6-hydroxy-L-lysine. Acetyl-CoA + N6-Hydroxy-L-lysine <=> CoA + N6-Acetyl-N6-hydroxy-L-lysine (R03168, EC 2.3.1.102). Catalysed by acetyl CoA:N6-hydroxylysine acetyl transferase: BZ20_2850.
* N6-Acetyl-N6-hydroxy-L-lysine <=> N2-Citryl-N6-acetyl-N6-hydroxy-L-lysine. Citrate + N6-Acetyl-N6-hydroxy-L-lysine + ATP <=> N2-Citryl-N6-acetyl-N6-hydroxy-L-lysine + AMP + Diphosphate (R10090, EC 6.3.2.38). Catalysed by N2-citryl-N6-acetyl-N6-hydroxylysine synthase: BZ20_2851.
* N2-Citryl-N6-acetyl-N6-hydroxy-L-lysine <=> Aerobactin. N2-Citryl-N6-acetyl-N6-hydroxy-L-lysine + N6-Acetyl-N6-hydroxy-L-lysine + ATP <=> Aerobactin + AMP + Diphosphate (R10091, EC 6.3.2.39). Catalysed by aerobactin synthase: BZ20_2849.
* L-Serine <=> O-Acetyl-L-serine. L-Serine + Acetyl-CoA <=> O-Acetyl-L-serine + CoA (R00586, EC 2.3.1.30). Catalysed by serine O-acetyltransferase: cysE (BZ20_2056).
* Hydrogen sulfide + O-Acetyl-L-serine <=> Acetate + L-Cysteine. O-Acetyl-L-serine + Hydrogen sulfide <=> L-Cysteine + Acetate (R00897, EC 2.5.1.47). Catalysed by cysteine synthase: BZ20_1077, BZ20_2235, cysK (BZ20_3487).
* L-Serine <=> 5,10-Methylenetetrahydromethanopterin. L-Serine + 5,6,7,8-Tetrahydromethanopterin <=> 5,10-Methylenetetrahydromethanopterin + Glycine + H2O (R09099, EC 2.1.2.1). Catalysed by glycine hydroxymethyltransferase: BZ20_3341.
* 2-Phospho-D-glycerate <=> 3-Phospho-D-glycerate (R01518, EC 5.4.2.11, 5.4.2.12). Catalysed by 2,3-bisphosphoglycerate-dependent phosphoglycerate mutase: gpmA (BZ20_829); 2,3-bisphosphoglycerate-independent phosphoglycerate mutase: gpmI (BZ20_2061); 2,3-bisphosphoglycerate-dependent phosphoglycerate mutase: BZ20_1499.
* alpha-D-Glucose 6-phosphate <=> beta-D-Fructose 6-phosphate (R02740, EC 5.3.1.9). Catalysed by glucose-6-phosphate isomerase: pgi.
* 4-Hydroxybenzoate <=> Phenol. 4-Hydroxybenzoate <=> Phenol + CO2 (R01238, EC 4.1.1.61). Catalysed by flavin prenyltransferase: BZ20_3599.
* Formate <=> CO2. Formate + NAD+ <=> H+ + CO2 + NADH (R00519, EC 1.17.1.9). Catalysed by formate dehydrogenase major subunit: BZ20_2195, fdnG (BZ20_2196); formate dehydrogenase iron-sulfur subunit: fdxH (BZ20_2197); formate dehydrogenase subunit gamma: BZ20_2198.
* S-(Hydroxymethyl)glutathione <=> S-Formylglutathione. S-(Hydroxymethyl)glutathione + NAD+ <=> S-Formylglutathione + NADH + H+ (R06983, EC 1.1.1.284). Catalysed by S-(hydroxymethyl)glutathione dehydrogenase / alcohol dehydrogenase: BZ20_447.
* S-Formylglutathione <=> Formate. S-Formylglutathione + H2O <=> Formate + Glutathione (R00527, EC 3.1.2.12). Catalysed by S-formylglutathione hydrolase: fghA (BZ20_448).
* Formaldehyde <=> 5,10-Methylenetetrahydromethanopterin. 5,6,7,8-Tetrahydromethanopterin + Formaldehyde <=> 5,10-Methylenetetrahydromethanopterin + H2O (R08058, EC 4.2.1.147). Catalysed by 5,6,7,8-tetrahydromethanopterin hydro-lyase: fae (BZ20_3706).
* D-Gluconic acid <=> 6-Phospho-D-gluconate. ATP + D-Gluconic acid <=> ADP + 6-Phospho-D-gluconate (R01737, EC 2.7.1.12). Catalysed by gluconokinase: BZ20_2297, BZ20_3637.
* D-Gluconic acid <=> 2-Keto-D-gluconic acid. D-Gluconic acid + NADP+ <=> 2-Keto-D-gluconic acid + NADPH + H+ (R01739, EC 1.1.1.215). Catalysed by glyoxylate/hydroxypyruvate/2-ketogluconate reductase: BZ20_2177.
* 2-Dehydro-3-deoxy-D-gluconate <=> (4S)-4,6-Dihydroxy-2,5-dioxohexanoate. 2-Dehydro-3-deoxy-D-gluconate + NAD+ <=> (4S)-4,6-Dihydroxy-2,5-dioxohexanoate + NADH + H+ (R01542, EC 1.1.1.127). Catalysed by 2-dehydro-3-deoxy-D-gluconate 5-dehydrogenase: kduD (BZ20_3080), kduD (BZ20_3850).
* L-Aspartate 4-semialdehyde <=> (2S,4S)-4-Hydroxy-2,3,4,5-tetrahydrodipicolinate. L-Aspartate 4-semialdehyde + Pyruvate <=> (2S,4S)-4-Hydroxy-2,3,4,5-tetrahydrodipicolinate + H2O (R10147, EC 4.3.3.7). Catalysed by 4-hydroxy-tetrahydrodipicolinate synthase: dapA (BZ20_3423).
* L-2,4-Diaminobutanoate <=> 1,3-Diaminopropane. L-2,4-Diaminobutanoate <=> 1,3-Diaminopropane + CO2 (R07650, EC 4.1.1.86). Catalysed by L-2,4-diaminobutyrate decarboxylase: BZ20_423.
* 2-Oxohept-3-enedioate <=> 2,4-Dihydroxyhept-2-enedioate. 2-Oxohept-3-enedioate + H2O <=> 2,4-Dihydroxyhept-2-enedioate (R04132, EC 4.2.1.-). Catalysed by 2-oxo-hept-3-ene-1,7-dioate hydratase: hpaH (BZ20_333).
* 3-Hydroxypimeloyl-CoA <=> 3-Oxopimeloyl-CoA. 3-Hydroxypimeloyl-CoA + NAD+ <=> 3-Oxopimeloyl-CoA + NADH + H+ (R05305, EC 1.1.1.35). Catalysed by 3-hydroxyacyl-CoA dehydrogenase / enoyl-CoA hydratase / 3-hydroxybutyryl-CoA epimerase: fadJ; 3-hydroxyacyl-CoA dehydrogenase / enoyl-CoA hydratase / 3-hydroxybutyryl-CoA epimerase / enoyl-CoA isomerase: fadB.
* 3-Oxopimeloyl-CoA <=> Glutaryl-CoA. 3-Oxopimeloyl-CoA + CoA <=> Glutaryl-CoA + Acetyl-CoA (R05586, EC 2.3.1.16). Catalysed by acetyl-CoA acyltransferase: fadA, fadI.
* (S)-Allantoin <=> Allantoate. (S)-Allantoin + H2O <=> Allantoate (R02425, EC 3.5.2.5). Catalysed by allantoinase: BZ20_3209.
* Urea <=> HCO3- + Ammonia. Urea + 2 H2O <=> HCO3- + 2 Ammonia (R13420, EC 3.5.1.5). Catalysed by urease subunit alpha: ureC (BZ20_3230); urease subunit beta: ureB (BZ20_3229); urease subunit gamma: ureA (BZ20_3228).
* Ammonia <=> L-Glutamine. ATP + L-Glutamate + Ammonia <=> ADP + Orthophosphate + L-Glutamine (R00253, EC 6.3.1.2). Catalysed by glutamine synthetase: glnA (BZ20_2097).
* Allantoate <=> (S)-Ureidoglycine. Allantoate + H2O <=> (S)-Ureidoglycine + Ammonia + CO2 (R02423, EC 3.5.3.9). Catalysed by allantoate deiminase: BZ20_1176.
* Dimethyl sulfide <=> Dimethyl sulfoxide. Dimethyl sulfide + Menaquinone + H2O <=> Dimethyl sulfoxide + Menaquinol (R09501, EC 1.8.5.3). Catalysed by anaerobic dimethyl sulfoxide reductase subunit A: dmsA (BZ20_1253), BZ20_3520; anaerobic dimethyl sulfoxide reductase subunit B: dmsB (BZ20_1252), dmsB (BZ20_3519); anaerobic dimethyl sulfoxide reductase subunit C: BZ20_1251, BZ20_3518.
* 3'-Phosphoadenylyl sulfate <=> Adenylyl sulfate. 3'-Phosphoadenylyl sulfate + H2O <=> Adenylyl sulfate + Orthophosphate (R00508, EC 3.1.3.7). Catalysed by 3'(2'), 5'-bisphosphate nucleotidase: cysQ (BZ20_1661).
* O-Succinyl-L-homoserine + Hydrogen sulfide <=> L-Homocysteine + Succinate (R01288, EC 2.5.1.48). Catalysed by cystathionine gamma-synthase: metB (BZ20_2017).
* Thiosulfate <=> Sulfite. Thiosulfate + Cyanide ion <=> Sulfite + Thiocyanate (R01931, EC 2.8.1.1). Catalysed by thiosulfate/3-mercaptopyruvate sulfurtransferase: BZ20_753; thiosulfate sulfurtransferase: glpE (BZ20_2317).
* Parapyruvate <=> Pyruvate. Parapyruvate <=> 2 Pyruvate (R00008, EC 4.1.3.17). Catalysed by 4-hydroxy-4-methyl-2-oxoglutarate aldolase: ligK (BZ20_2043).
* D-Glucose 1-phosphate <=> UDP-glucose. UTP + D-Glucose 1-phosphate <=> Diphosphate + UDP-glucose (R00289, EC 2.7.7.9). Catalysed by UTP--glucose-1-phosphate uridylyltransferase: galU (BZ20_412), galU (BZ20_413).
* UDP-glucose <=> UDP-glucuronate. UDP-glucose + H2O + 2 NAD+ <=> UDP-glucuronate + 2 NADH + 2 H+ (R00286, EC 1.1.1.22). Catalysed by UDPglucose 6-dehydrogenase: BZ20_9.
* 4-Carboxy-4-hydroxy-2-oxoadipate <=> Pyruvate + Oxaloacetate. 4-Carboxy-4-hydroxy-2-oxoadipate <=> Oxaloacetate + Pyruvate (R00350, EC 4.1.3.17). Catalysed by 4-hydroxy-4-methyl-2-oxoglutarate aldolase: ligK.
* O-Phospho-L-serine <=> L-Serine. O-Phospho-L-serine + H2O <=> L-Serine + Orthophosphate (R00582, EC 3.1.3.3). Catalysed by phosphoserine phosphatase: serB (BZ20_1512).
* (R)-Lactate <=> Pyruvate. (R)-Lactate + NAD+ <=> Pyruvate + NADH + H+ (R00704, EC 1.1.1.28). Catalysed by D-lactate dehydrogenase (quinone): BZ20_770; D-lactate dehydrogenase: ldhA (BZ20_4004).
* Ethanol <=> Acetaldehyde. Ethanol + NAD+ <=> Acetaldehyde + NADH + H+ (R00754, EC 1.1.1.1). Catalysed by S-(hydroxymethyl)glutathione dehydrogenase / alcohol dehydrogenase: BZ20_447; acetaldehyde dehydrogenase / alcohol dehydrogenase: adhE; alcohol dehydrogenase: fucO (BZ20_1730).
* D-Fructose 1-phosphate <=> Glycerone phosphate. D-Fructose 1-phosphate <=> Glycerone phosphate + D-Glyceraldehyde (R02568, EC 4.1.2.13). Catalysed by fructose-bisphosphate aldolase, class II: BZ20_2290, fbaA.
* D-Glucose 1-phosphate <=> alpha-D-Glucose. D-Glucose 1-phosphate + H2O <=> alpha-D-Glucose + Orthophosphate (R00947, EC 3.1.3.10). Catalysed by glucose-1-phosphatase: BZ20_2095.
* alpha-D-Glucose <=> beta-D-Glucose (R01602, EC 5.1.3.3). Catalysed by aldose 1-epimerase: galM (BZ20_827).
* beta-D-Glucose <=> beta-D-Glucose 6-phosphate. ATP + beta-D-Glucose <=> ADP + beta-D-Glucose 6-phosphate (R01600, EC 2.7.1.2). Catalysed by glucokinase: glk (BZ20_3508).
* alpha-D-Glucose <=> alpha-D-Glucose 6-phosphate. ATP + alpha-D-Glucose <=> ADP + alpha-D-Glucose 6-phosphate (R01786, EC 2.7.1.2). Catalysed by glucokinase: glk.
* D-Glucose 1-phosphate <=> alpha-D-Glucose 6-phosphate (R00959, EC 5.4.2.2). Catalysed by phosphoglucomutase: pgm (BZ20_3249).
* Butanal <=> Butanoyl-CoA. Butanal + CoA + NAD+ <=> Butanoyl-CoA + NADH + H+ (R01172, EC 1.2.1.10). Catalysed by acetaldehyde dehydrogenase / alcohol dehydrogenase: adhE.
* Butanoyl-CoA <=> Crotonoyl-CoA. Butanoyl-CoA + NAD+ <=> Crotonoyl-CoA + NADH + H+ (R01171, EC 1.3.1.44). Catalysed by enoyl-[acyl-carrier protein] reductase / trans-2-enoyl-CoA reductase (NAD+): BZ20_2152.
* myo-Inositol <=> 2,4,6/3,5-Pentahydroxycyclohexanone. myo-Inositol + NAD+ <=> 2,4,6/3,5-Pentahydroxycyclohexanone + NADH + H+ (R01183, EC 1.1.1.18). Catalysed by myo-inositol 2-dehydrogenase / D-chiro-inositol 1-dehydrogenase: iolG (BZ20_953).
* 2,4,6/3,5-Pentahydroxycyclohexanone <=> 3D-3,5/4-Trihydroxycyclohexane-1,2-dione. 2,4,6/3,5-Pentahydroxycyclohexanone <=> 3D-3,5/4-Trihydroxycyclohexane-1,2-dione + H2O (R02782, EC 4.2.1.44). Catalysed by inosose dehydratase: iolE (BZ20_948).
* 3D-3,5/4-Trihydroxycyclohexane-1,2-dione <=> 5-Deoxy-D-glucuronate. 3D-3,5/4-Trihydroxycyclohexane-1,2-dione + H2O <=> 5-Deoxy-D-glucuronate (R08603, EC 3.7.1.22). Catalysed by 3D-(3,5/4)-trihydroxycyclohexane-1,2-dione acylhydrolase (decyclizing): iolD (BZ20_954).
* 5-Deoxy-D-glucuronate <=> 2-Deoxy-5-keto-D-gluconic acid (R08503, EC 5.3.1.30). Catalysed by 5-deoxy-glucuronate isomerase: iolB (BZ20_947).
* Benzoyl phosphate <=> Benzoate. Benzoyl phosphate + H2O <=> Benzoate + Orthophosphate (R01421, EC 3.6.1.7). Catalysed by acylphosphatase: yccX (BZ20_508).
* D-Glucuronate <=> D-Fructuronate (R01482, EC 5.3.1.12). Catalysed by glucuronate isomerase: BZ20_2639.
* Pyridoxamine <=> Pyridoxal. Pyridoxamine + H2O + Oxygen <=> Pyridoxal + Ammonia + Hydrogen peroxide (R01710, EC 1.4.3.5). Catalysed by pyridoxamine 5'-phosphate oxidase: pdxH (BZ20_3966).
* Pyridoxine <=> Pyridoxal. Pyridoxine + Oxygen <=> Pyridoxal + Hydrogen peroxide (R01711, EC 1.4.3.5). Catalysed by pyridoxamine 5'-phosphate oxidase: pdxH.
* L-Homoserine <=> O-Phospho-L-homoserine. ATP + L-Homoserine <=> ADP + O-Phospho-L-homoserine (R01771, EC 2.7.1.39). Catalysed by homoserine kinase: thrB (BZ20_1493).
* O-Phospho-L-homoserine <=> L-Threonine. O-Phospho-L-homoserine + H2O <=> L-Threonine + Orthophosphate (R01466, EC 4.2.3.1). Catalysed by threonine synthase: thrC (BZ20_1492).
* L-Threonine <=> Glycine. L-Threonine <=> Glycine + Acetaldehyde (R00751, EC 4.1.2.48). Catalysed by threonine aldolase: ltaE (BZ20_596).
* L-Homoserine <=> L-Aspartate 4-semialdehyde. L-Homoserine + NAD+ <=> L-Aspartate 4-semialdehyde + NADH + H+ (R01773, EC 1.1.1.3). Catalysed by bifunctional aspartokinase / homoserine dehydrogenase 1: BZ20_1494; bifunctional aspartokinase / homoserine dehydrogenase 2: BZ20_2016.
* L-Homoserine <=> L-Aspartate 4-semialdehyde. L-Homoserine + NADP+ <=> L-Aspartate 4-semialdehyde + NADPH + H+ (R01775, EC 1.1.1.3). Catalysed by bifunctional aspartokinase / homoserine dehydrogenase 1: BZ20_1494; bifunctional aspartokinase / homoserine dehydrogenase 2: BZ20_2016.
* L-Homoserine <=> O-Succinyl-L-homoserine. Succinyl-CoA + L-Homoserine <=> CoA + O-Succinyl-L-homoserine (R01777, EC 2.3.1.46). Catalysed by homoserine O-succinyltransferase/O-acetyltransferase: metA (BZ20_2449).
* Pectin <=> Pectate. Pectin + n H2O <=> n Methanol + Pectate (R02362, EC 3.1.1.11). Catalysed by pectinesterase: pemA (BZ20_1532).
* Pectate <=> 4-(4-Deoxy-alpha-D-gluc-4-enuronosyl)-D-galacturonate. Pectate <=> 4-(4-Deoxy-alpha-D-gluc-4-enuronosyl)-D-galacturonate + Pectate (R02361, EC 4.2.2.2, 4.2.2.9). Catalysed by pectate lyase: pelY (BZ20_2257); pectate disaccharide-lyase: BZ20_3849.
* 4-(4-Deoxy-alpha-D-gluc-4-enuronosyl)-D-galacturonate <=> 5-Dehydro-4-deoxy-D-glucuronate. 4-(4-Deoxy-alpha-D-gluc-4-enuronosyl)-D-galacturonate <=> 2 5-Dehydro-4-deoxy-D-glucuronate (R04382, EC 4.2.2.6). Catalysed by oligogalacturonide lyase: ogl (BZ20_3839).
* L-Rhamnose <=> L-Rhamnulose (R02437, EC 5.3.1.14). Catalysed by L-rhamnose isomerase: rhaA (BZ20_1728).
* L-Rhamnulose <=> L-Rhamnulose 1-phosphate. ATP + L-Rhamnulose <=> ADP + L-Rhamnulose 1-phosphate (R03014, EC 2.7.1.5). Catalysed by rhamnulokinase: rhaB (BZ20_1727).
* L-Rhamnulose 1-phosphate <=> (S)-Lactaldehyde + Glycerone phosphate. L-Rhamnulose 1-phosphate <=> Glycerone phosphate + (S)-Lactaldehyde (R02263, EC 4.1.2.19). Catalysed by rhamnulose-1-phosphate aldolase: rhaD (BZ20_1729).
* 2,4-Diketo-3-deoxy-L-fuconate <=> (S)-Lactate. 2,4-Diketo-3-deoxy-L-fuconate + H2O <=> (S)-Lactate + Pyruvate (R10691, EC 3.7.1.26). Catalysed by 2,4-didehydro-3-deoxy-L-rhamnonate hydrolase: BZ20_388.
* D-Mannonate <=> D-Fructuronate. D-Mannonate + NAD+ <=> D-Fructuronate + NADH + H+ (R02454, EC 1.1.1.57). Catalysed by fructuronate reductase: BZ20_667.
* 4-Hydroxyphenylacetate <=> 3,4-Dihydroxyphenylacetate. 4-Hydroxyphenylacetate + Oxygen + NADH + H+ <=> 3,4-Dihydroxyphenylacetate + NAD+ + H2O (R02698, EC 1.14.14.9). Catalysed by 4-hydroxyphenylacetate 3-monooxygenase: hpaB (BZ20_330); flavin reductase (NADH): hpaC (BZ20_329).
* N-Succinyl-LL-2,6-diaminoheptanedioate <=> LL-2,6-Diaminoheptanedioate. N-Succinyl-LL-2,6-diaminoheptanedioate + H2O <=> Succinate + LL-2,6-Diaminoheptanedioate (R02734, EC 3.5.1.18). Catalysed by succinyl-diaminopimelate desuccinylase: dapE (BZ20_3432).
* LL-2,6-Diaminoheptanedioate <=> meso-2,6-Diaminoheptanedioate (R02735, EC 5.1.1.7). Catalysed by diaminopimelate epimerase: dapF (BZ20_1932).
* meso-2,6-Diaminoheptanedioate <=> L-Lysine. meso-2,6-Diaminoheptanedioate <=> L-Lysine + CO2 (R00451, EC 4.1.1.20). Catalysed by diaminopimelate decarboxylase: lysA (BZ20_3118).
* Oxamate + Carbamoyl phosphate <=> Oxalureate. Carbamoyl phosphate + Oxamate <=> Orthophosphate + Oxalureate (R02937, EC 2.1.3.5). Catalysed by oxamate carbamoyltransferase: BZ20_1184.
* D-Fructose <=> D-Fructose 1-phosphate. Protein N(pi)-phospho-L-histidine + D-Fructose <=> Protein histidine + D-Fructose 1-phosphate (R03232, EC 2.7.1.202). Catalysed by fructose PTS system EIIBC or EIIC component: BZ20_650.
* 2-Carboxy-2,5-dihydro-5-oxofuran-2-acetate <=> 2-Oxo-2,3-dihydrofuran-5-acetate. 2-Carboxy-2,5-dihydro-5-oxofuran-2-acetate <=> 2-Oxo-2,3-dihydrofuran-5-acetate + CO2 (R03470, EC 4.1.1.44). Catalysed by 4-carboxymuconolactone decarboxylase: BZ20_122, BZ20_2533.
* D-Allose 6-phosphate <=> D-Allulose 6-phosphate (R09030, EC 5.3.1.6). Catalysed by ribose 5-phosphate isomerase B: rpiB.
* 7-Methyl-3-oxo-6-octenoyl-CoA <=> 5-Methylhex-4-enoyl-CoA + Acetyl-CoA. 7-Methyl-3-oxo-6-octenoyl-CoA + CoA <=> 5-Methylhex-4-enoyl-CoA + Acetyl-CoA (R08091, EC 2.3.1.16). Catalysed by acetyl-CoA acyltransferase: fadA, fadI.
* (2E)-5-Methylhexa-2,4-dienoyl-CoA <=> 3-Hydroxy-5-methylhex-4-enoyl-CoA. (2E)-5-Methylhexa-2,4-dienoyl-CoA + H2O <=> 3-Hydroxy-5-methylhex-4-enoyl-CoA (R08093, EC 4.2.1.17). Catalysed by 3-hydroxyacyl-CoA dehydrogenase / enoyl-CoA hydratase / 3-hydroxybutyryl-CoA epimerase: fadJ; 3-hydroxyacyl-CoA dehydrogenase / enoyl-CoA hydratase / 3-hydroxybutyryl-CoA epimerase / enoyl-CoA isomerase: fadB.
* 3-Hydroxy-5-methylhex-4-enoyl-CoA <=> 5-Methyl-3-oxo-4-hexenoyl-CoA. 3-Hydroxy-5-methylhex-4-enoyl-CoA + NAD+ <=> 5-Methyl-3-oxo-4-hexenoyl-CoA + NADH + H+ (R08094, EC 1.1.1.35). Catalysed by 3-hydroxyacyl-CoA dehydrogenase / enoyl-CoA hydratase / 3-hydroxybutyryl-CoA epimerase: fadJ; 3-hydroxyacyl-CoA dehydrogenase / enoyl-CoA hydratase / 3-hydroxybutyryl-CoA epimerase / enoyl-CoA isomerase: fadB.
* 5-Methyl-3-oxo-4-hexenoyl-CoA <=> 3-Methylcrotonyl-CoA. 5-Methyl-3-oxo-4-hexenoyl-CoA + CoA <=> 3-Methylcrotonyl-CoA + Acetyl-CoA (R08095, EC 2.3.1.16). Catalysed by acetyl-CoA acyltransferase: fadA, fadI.
* O-Phospho-L-serine <=> 3-Phosphonooxypyruvate. O-Phospho-L-serine + 2-Oxoglutarate <=> 3-Phosphonooxypyruvate + L-Glutamate (R04173, EC 2.6.1.52). Catalysed by phosphoserine aminotransferase: serC (BZ20_562).
* 2,3,4,5-Tetrahydrodipicolinate <=> (2S,4S)-4-Hydroxy-2,3,4,5-tetrahydrodipicolinate. 2,3,4,5-Tetrahydrodipicolinate + NAD+ + H2O <=> (2S,4S)-4-Hydroxy-2,3,4,5-tetrahydrodipicolinate + NADH + H+ (R04198, EC 1.17.1.8). Catalysed by 4-hydroxy-tetrahydrodipicolinate reductase: dapB (BZ20_1472).
* 2,3,4,5-Tetrahydrodipicolinate <=> (2S,4S)-4-Hydroxy-2,3,4,5-tetrahydrodipicolinate. 2,3,4,5-Tetrahydrodipicolinate + NADP+ + H2O <=> (2S,4S)-4-Hydroxy-2,3,4,5-tetrahydrodipicolinate + NADPH + H+ (R04199, EC 1.17.1.8). Catalysed by 4-hydroxy-tetrahydrodipicolinate reductase: dapB.
* Protoanemonin <=> cis-Acetylacrylate. Protoanemonin + H2O <=> cis-Acetylacrylate (R05510, EC 3.1.1.45). Catalysed by carboxymethylenebutenolidase: BZ20_1875.
* 2,3,4,5-Tetrahydrodipicolinate <=> N-Succinyl-2-L-amino-6-oxoheptanedioate. Succinyl-CoA + 2,3,4,5-Tetrahydrodipicolinate + H2O <=> CoA + N-Succinyl-2-L-amino-6-oxoheptanedioate (R04365, EC 2.3.1.117). Catalysed by 2,3,4,5-tetrahydropyridine-2,6-dicarboxylate N-succinyltransferase: dapD (BZ20_3159).
* N-Succinyl-LL-2,6-diaminoheptanedioate <=> N-Succinyl-2-L-amino-6-oxoheptanedioate. N-Succinyl-LL-2,6-diaminoheptanedioate + 2-Oxoglutarate <=> N-Succinyl-2-L-amino-6-oxoheptanedioate + L-Glutamate (R04475, EC 2.6.1.17). Catalysed by acetylornithine/N-succinyldiaminopimelate aminotransferase: astC (BZ20_2364).
* cis-4-Carboxymethylenebut-2-en-4-olide <=> 2-Maleylacetate. cis-4-Carboxymethylenebut-2-en-4-olide + H2O <=> 2-Maleylacetate (R03893, EC 3.1.1.45). Catalysed by carboxymethylenebutenolidase: BZ20_1875.
* trans-3-Chloro-2-propene-1-ol <=> trans-3-Chloroallyl aldehyde. trans-3-Chloro-2-propene-1-ol + NAD+ <=> trans-3-Chloroallyl aldehyde + NADH + H+ (R05233, EC 1.1.1.1). Catalysed by S-(hydroxymethyl)glutathione dehydrogenase / alcohol dehydrogenase: BZ20_447; acetaldehyde dehydrogenase / alcohol dehydrogenase: adhE; alcohol dehydrogenase: fucO.
* cis-3-Chloro-2-propene-1-ol <=> cis-3-Chloroallyl aldehyde. cis-3-Chloro-2-propene-1-ol + NAD+ <=> cis-3-Chloroallyl aldehyde + NADH + H+ (R05234, EC 1.1.1.1). Catalysed by S-(hydroxymethyl)glutathione dehydrogenase / alcohol dehydrogenase: BZ20_447; acetaldehyde dehydrogenase / alcohol dehydrogenase: adhE; alcohol dehydrogenase: fucO.
* Benzoylacetyl-CoA <=> Benzoyl-CoA. Benzoylacetyl-CoA + CoA <=> Benzoyl-CoA + Acetyl-CoA (R05506, EC 2.3.1.16). Catalysed by acetyl-CoA acyltransferase: fadA, fadI.
* cis-2-Chloro-4-carboxymethylenebut-2-en-1,4-olide <=> 2-Chloromaleylacetate. cis-2-Chloro-4-carboxymethylenebut-2-en-1,4-olide + H2O <=> 2-Chloromaleylacetate (R05511, EC 3.1.1.45). Catalysed by carboxymethylenebutenolidase: BZ20_1875.
* trans-4-Carboxymethylenebut-2-en-4-olide <=> 2-Maleylacetate. trans-4-Carboxymethylenebut-2-en-4-olide + H2O <=> 2-Maleylacetate (R06838, EC 3.1.1.45). Catalysed by carboxymethylenebutenolidase: BZ20_1875.
* D-Mannonate <=> 2-Dehydro-3-deoxy-D-gluconate. D-Mannonate <=> 2-Dehydro-3-deoxy-D-gluconate + H2O (R05606, EC 4.2.1.8). Catalysed by mannonate dehydratase: uxuA (BZ20_666).
* 2,5-Dichloro-carboxymethylenebut-2-en-4-olide <=> 2,5-Dichloro-4-oxohex-2-enedioate. 2,5-Dichloro-carboxymethylenebut-2-en-4-olide + H2O <=> 2,5-Dichloro-4-oxohex-2-enedioate (R06835, EC 3.1.1.45). Catalysed by carboxymethylenebutenolidase: BZ20_1875.
* 1-Hydroxymethylnaphthalene <=> 1-Naphthaldehyde. 1-Hydroxymethylnaphthalene + NAD+ <=> 1-Naphthaldehyde + NADH + H+ (R06917, EC 1.1.1.1). Catalysed by S-(hydroxymethyl)glutathione dehydrogenase / alcohol dehydrogenase: BZ20_447; acetaldehyde dehydrogenase / alcohol dehydrogenase: adhE; alcohol dehydrogenase: fucO.
* (2-Naphthyl)methanol <=> 2-Naphthaldehyde. (2-Naphthyl)methanol + NAD+ <=> 2-Naphthaldehyde + NADH + H+ (R06927, EC 1.1.1.1). Catalysed by S-(hydroxymethyl)glutathione dehydrogenase / alcohol dehydrogenase: BZ20_447; acetaldehyde dehydrogenase / alcohol dehydrogenase: adhE; alcohol dehydrogenase: fucO.
* Trinitrotoluene <=> 4-Hydroxylamino-2,6-dinitrotoluene. Trinitrotoluene + 2 NADPH + 2 H+ <=> 4-Hydroxylamino-2,6-dinitrotoluene + 2 NADP+ + H2O (R08014, EC 1.-.-.-). Catalysed by N-ethylmaleimide reductase: BZ20_3957, BZ20_785.
* Trinitrotoluene <=> 4-Hydroxylamino-2,6-dinitrotoluene. Trinitrotoluene + 2 NADH + 2 H+ <=> 4-Hydroxylamino-2,6-dinitrotoluene + 2 NAD+ + H2O (R08017, EC 1.-.-.-). Catalysed by N-ethylmaleimide reductase: BZ20_3957, BZ20_785.
* Trinitrotoluene <=> 2-Hydroxylamino-4,6-dinitrotoluene. Trinitrotoluene + 2 NADH + 2 H+ <=> 2-Hydroxylamino-4,6-dinitrotoluene + 2 NAD+ + H2O (R08042, EC 1.-.-.-). Catalysed by N-ethylmaleimide reductase: BZ20_3957, BZ20_785.
* 5-Fluoromuconolactone <=> 2-Maleylacetate. 5-Fluoromuconolactone + H2O <=> 2-Maleylacetate + Hydrofluoric acid (R08120, EC 3.1.1.45). Catalysed by carboxymethylenebutenolidase: BZ20_1875.
* 4-Fluoromuconolactone <=> 2-Maleylacetate. 4-Fluoromuconolactone + H2O <=> 2-Maleylacetate + Hydrofluoric acid (R08121, EC 3.1.1.45). Catalysed by carboxymethylenebutenolidase: BZ20_1875.
* L-Fuconate <=> 2-Dehydro-3-deoxy-L-fuconate. L-Fuconate <=> 2-Dehydro-3-deoxy-L-fuconate + H2O (R03688, EC 4.2.1.68). Catalysed by L-fuconate dehydratase: BZ20_387.
* 2-Dehydro-3-deoxy-L-fuconate <=> 2,4-Diketo-3-deoxy-L-fuconate. 2-Dehydro-3-deoxy-L-fuconate + NAD+ <=> 2,4-Diketo-3-deoxy-L-fuconate + NADH + H+ (R10690, EC 1.1.1.434). Catalysed by 2-dehydro-3-deoxy-L-fuconate 4-dehydrogenase: BZ20_389.
* 2,3,5-Trichlorodienelactone <=> 2,3,5-Trichloromaleylacetate. 2,3,5-Trichlorodienelactone + H2O <=> 2,3,5-Trichloromaleylacetate (R09136, EC 3.1.1.45). Catalysed by carboxymethylenebutenolidase: BZ20_1875.
* 3-Chloro-2-methyldienelactone <=> 3-Chloro-2-methylmaleylacetate. 3-Chloro-2-methyldienelactone + H2O <=> 3-Chloro-2-methylmaleylacetate (R09220, EC 3.1.1.45). Catalysed by carboxymethylenebutenolidase: BZ20_1875.
* 2-Chloro-5-methyl-cis-dienelactone <=> 2-Chloro-5-methylmaleylacetate. 2-Chloro-5-methyl-cis-dienelactone + H2O <=> 2-Chloro-5-methylmaleylacetate (R09222, EC 3.1.1.45). Catalysed by carboxymethylenebutenolidase: BZ20_1875.
* 1D-chiro-Inositol <=> 1-Keto-D-chiro-inositol. 1D-chiro-Inositol + NAD+ <=> 1-Keto-D-chiro-inositol + NADH + H+ (R09951, EC 1.1.1.369). Catalysed by myo-inositol 2-dehydrogenase / D-chiro-inositol 1-dehydrogenase: iolG.
* Methanesulfonic acid <=> Sulfite. Methanesulfonic acid + Reduced FMN + Oxygen <=> FMN + Sulfite + H2O + Formaldehyde (R10206, EC 1.14.14.34, 1.14.14.5). Catalysed by FMN reductase: ssuE (BZ20_2508); alkanesulfonate monooxygenase: ssuD (BZ20_2510).
* 3,24-Dioxocholest-4-en-26-oyl-CoA <=> 3-Oxochol-4-en-24-oyl-CoA. 3,24-Dioxocholest-4-en-26-oyl-CoA + CoA <=> 3-Oxochol-4-en-24-oyl-CoA + Propanoyl-CoA (R13467, EC 2.3.1.16). Catalysed by acetyl-CoA acyltransferase: fadA, fadI.
* 3,22-Dioxochol-4-en-24-oyl-CoA <=> 3-Oxopregnene-20-carboxyl-CoA. 3,22-Dioxochol-4-en-24-oyl-CoA + CoA <=> 3-Oxopregnene-20-carboxyl-CoA + Acetyl-CoA (R13471, EC 2.3.1.16). Catalysed by acetyl-CoA acyltransferase: fadA, fadI.
* 3-[(3aS,4S,5R,7aS)-5-Hydroxy-7a-methyl-1-oxooctahydro-1H-inden-4-yl]-3-oxopropanoyl-CoA <=> (3aS,4S,5R,7aS)-5-Hydroxy-7a-methyl-1-oxooctahydro-1H-indene-4-carboxyl-CoA + Acetyl-CoA. 3-[(3aS,4S,5R,7aS)-5-Hydroxy-7a-methyl-1-oxooctahydro-1H-inden-4-yl]-3-oxopropanoyl-CoA + CoA <=> (3aS,4S,5R,7aS)-5-Hydroxy-7a-methyl-1-oxooctahydro-1H-indene-4-carboxyl-CoA + Acetyl-CoA (R13479, EC 2.3.1.16). Catalysed by acetyl-CoA acyltransferase: fadA, fadI.
* 9-Carboxy-6-methyl-3,7-dioxononanoyl-CoA <=> 7-Carboxy-4-methyl-5-oxoheptanoyl-CoA. 9-Carboxy-6-methyl-3,7-dioxononanoyl-CoA + CoA <=> 7-Carboxy-4-methyl-5-oxoheptanoyl-CoA + Acetyl-CoA (R13483, EC 2.3.1.16). Catalysed by acetyl-CoA acyltransferase: fadA, fadI.

[Other genes on the map]
* kduI (BZ20_3851): 4-deoxy-L-threo-5-hexosulose-uronate ketol-isomerase [K01815; EC 5.3.1.17]
* fdx (BZ20_3355): ferredoxin, 2Fe-2S type, ISC system [K04755]
* BZ20_3852: cupin domain protein [K26933; EC 4.2.99.25]

[Modules complete in this genome]
* Pentose phosphate pathway (Pentose phosphate cycle) (M00004)
* Pentose phosphate pathway, oxidative phase, glucose-6P => ribulose-5P (M00006)
* Pentose phosphate pathway, non-oxidative phase, fructose-6P => ribose-5P (M00007)
* Entner-Doudoroff pathway, glucose-6P => glyceraldehyde-3P + pyruvate (M00008)
* Assimilatory sulfate reduction, sulfate => H2S (M00176)
* Homoprotocatechuate degradation, homoprotocatechuate => 2-oxohept-3-enedioate (M00533)
* Dissimilatory nitrate reduction, nitrate => ammonia (M00530)
* Galacturonate degradation, bacteria, galacturonate => pyruvate + glyceraldehyde-3P (M00631)
* Phosphate acetyltransferase-acetate kinase pathway, acetyl-CoA => acetate (M00579)
* CAM (Crassulacean acid metabolism), dark (M00168)

[Related pathways]
* Glycolysis / Gluconeogenesis; Citrate cycle (TCA cycle); Pentose phosphate pathway; Fructose and mannose metabolism; Ascorbate and aldarate metabolism; Purine metabolism; Glycine, serine and threonine metabolism; Lysine biosynthesis; Lysine degradation; Tyrosine metabolism; Phenylalanine metabolism; Chlorocyclohexane and chlorobenzene degradation; Benzoate degradation; Fluorobenzoate degradation; Phosphonate and phosphinate metabolism; Inositol phosphate metabolism; Pyruvate metabolism; Toluene degradation; Chloroalkane and chloroalkene degradation; Naphthalene degradation; Aminobenzoate degradation; Glyoxylate and dicarboxylate metabolism; Nitrotoluene degradation; Methane metabolism; Carbon fixation by Calvin cycle; Other carbon fixation pathways; Vitamin B6 metabolism; Nicotinate and nicotinamide metabolism; Pinene, camphor and geraniol degradation; Nitrogen metabolism; Sulfur metabolism; Caprolactam degradation
